# Cardiolipin Biosynthesis CL(a-15:0/a-21:0/23:0/a-25:0) (SMP0369681)

Organism: Homo sapiens
Category: Metabolite Pathway / Metabolic

## Summary
Cardiolipin (CL) is an important component of the inner mitochondrial membrane where it constitutes about 20% of the total lipid composition. It is essential for the optimal function of numerous enzymes that are involved in mitochondrial energy metabolism (Wikipedia). Cardiolipin biosynthesis occurs mainly in the mitochondria, but there also exists an alternative synthesis route for CDP-diacylglycerol that takes place in the endoplasmic reticulum. This second route may supplement this pathway. All membrane-localized enzymes are coloured dark green in the image. First, dihydroxyacetone phosphate (or glycerone phosphate) from glycolysis is used by the cytosolic enzyme glycerol-3-phosphate dehydrogenase [NAD(+)] to synthesize sn-glycerol 3-phosphate. Second, the mitochondrial outer membrane enzyme glycerol-3-phosphate acyltransferase esterifies an acyl-group to the sn-1 position of sn-glycerol 3-phosphate to form 1-acyl-sn-glycerol 3-phosphate (lysophosphatidic acid or LPA). Third, the enzyme 1-acyl-sn-glycerol-3-phosphate acyltransferase converts LPA into phosphatidic acid (PA or 1,2-diacyl-sn-glycerol 3-phosphate) by esterifying an acyl-group to the sn-2 position of the glycerol backbone. PA is then transferred to the inner mitochondrial membrane to continue cardiolipin synthesis. Fourth, magnesium-dependent phosphatidate cytidylyltransferase catalyzes the conversion of PA into CDP-diacylglycerol. Fifth, CDP-diacylglycerol--glycerol-3-phosphate 3-phosphatidyltransferase synthesizes phosphatidylglycerophosphate (PGP). Sixth, phosphatidylglycerophosphatase and protein-tyrosine phosphatase dephosphorylates PGP to form phosphatidylglycerol (PG). Last, cardiolipin synthase catalyzes the synthesis of cardiolipin by transferring a phosphatidyl group from a second CDP-diacylglycerol to PG. It requires a divalent metal cation cofactor.

## Proteins
Glycerol-3-phosphate dehydrogenase [NAD(+)], cytoplasmic (GPD1, P21695); 1-Acyl-sn-glycerol-3-phosphate acyltransferase epsilon (AGPAT5, Q9NUQ2); Phosphatidate cytidylyltransferase 2 (CDS2, O95674); CDP-diacylglycerol--glycerol-3-phosphate 3-phosphatidyltransferase, mitochondrial (PGS1, Q32NB8); Phosphatidylglycerophosphatase and protein-tyrosine phosphatase 1 (PTPMT1, Q8WUK0); Cardiolipin synthase (CRLS1, Q9UJA2); Glycerol-3-phosphate acyltransferase

## Genes in the diagram
GPAM

## Metabolites
Anteisoheneicosanoyl-CoA; Anteisopentadecanoyl-CoA; CDP-DG(a-15:0/a-21:0); Coenzyme A; Cytidine monophosphate; Cytidine triphosphate; Dihydroxyacetone phosphate; Glycerol 3-phosphate; Hydrogen Ion; NAD; NADH; PG(16:0/16:0); Phosphate; Pyrophosphate; Water

## Reactions among these elements
1. Dihydroxyacetone phosphate + NADH => Glycerol 3-phosphate + NAD; catalyst: Glycerol-3-phosphate dehydrogenase [NAD(+)], cytoplasmic (GPD1)

## References
PMID 16678169, PMID 21173190, PMID 22409430, PMID 18238778, PMID 16460752, PMID 24549054, PMID 7772607, PMID 14702039, PMID 17974005